Nostoc-punctiforme (paromita98/RECONSTRUCTION-OF-GENOME-SCALE-METABOLIC-MODEL): L-histidine biosynthesis
Organism: Nostoc punctiforme
11 reactions and 7 genes.

1. 1-(5-phospho-D-ribosyl)-ATP:diphosphate phospho-alpha-D-ribosyl-transferase, EC 2.4.2.17
   ATP + PRPP → PPi + H+ + Phosphoribosyl-ATP  (cytosol)

2. Phosphoribosyl-ATP pyrophosphohydrolase, EC 3.6.1.31
   H2O + Phosphoribosyl-ATP → PPi + 2 H+ + Phosphoribosyl-AMP  (cytosol)
   Genes: NC_010628_1_5146224_5146871

3. 1-(5-phospho-D-ribosyl)-AMP 1,6-hydrolase, EC 3.5.4.19
   H2O + Phosphoribosyl-AMP ⇌ phosphoribosylformiminoaicar-phosphate  (cytosol)

4. N-(5'-Phospho-D-ribosylformimino)-5-amino-1- (5''-phospho-D-ribosyl)-4-imidazolecarboxamide ketol-isomerase, EC 5.3.1.16
   H+ + phosphoribosylformiminoaicar-phosphate ⇌ phosphoribulosylformimino-AICAR-phosphate  (cytosol)
   Genes: NC_010628_1_85533_84763

5. Imidazole-glycerol-3-phosphate synthase, EC 4.3.2.10
   2 H+ + L-Glutamate + D-erythro-imidazol-glycerol-phosphate + AICAR ⇌ L-Glutamine + phosphoribulosylformimino-AICAR-phosphate  (cytosol)
   Genes: NC_010628_1_5483205_5482444 and NC_010628_1_6184175_6184801

6. L-Histidinol-phosphate phosphohydrolase, EC 3.1.3.15
   H2O + L-histidinol-phosphate → Phosphate + L-Histidinol  (cytosol)

7. L-Histidinol:NAD+ oxidoreductase, EC 1.1.1.23
   H2O + 2 NAD + L-Histidinol → 3 H+ + 2 NADH + L-Histidine  (cytosol)
   Genes: NC_010628_1_6168624_6167419

8. L-Histidinol:NAD+ oxidoreductase, EC 1.1.1.23
   NAD + L-Histidinol ⇌ H+ + NADH + L-Histidinal  (cytosol)
   Genes: NC_010628_1_6168624_6167419

9. L-Histidinal:NAD+ oxidoreductase, EC 1.1.1.23
   H2O + NAD + L-Histidinal → 2 H+ + NADH + L-Histidine  (cytosol)
   Genes: NC_010628_1_6168624_6167419

10. 5-Amino-2-oxopentanoate:2-oxoglutarate aminotransferase, EC 2.6.1.9
   2-Oxoglutarate + L-histidinol-phosphate ⇌ L-Glutamate + imidazole acetol-phosphate  (cytosol)
   Genes: NC_010628_1_888471_887416

11. D-erythro-1-(Imidazol-4-yl)glycerol 3-phosphate hydro-lyase, EC 4.2.1.19
   D-erythro-imidazol-glycerol-phosphate → H2O + imidazole acetol-phosphate  (cytosol)
   Genes: NC_010628_1_6813564_6812983

Genes: NC_010628_1_6168624_6167419, NC_010628_1_888471_887416, NC_010628_1_6813564_6812983, NC_010628_1_5146224_5146871, NC_010628_1_5483205_5482444, NC_010628_1_6184175_6184801, NC_010628_1_85533_84763